Lactobacillus plantarum strain Nizo1837 (Tjmoutinho/Lactobacillus), a genome-scale metabolic model of Lactiplantibacillus plantarum: subsystems with one or two reactions
The model file names no subsystems; reactions are grouped by the subsystem or pathway that their identifiers have in BiGG, VMH, KEGG or MetaCyc, so a group may be only a fragment of its pathway.

Biosynthesis of siderophore group nonribosomal peptides
- H2O + Isochorismate → Pyruvate + 2,3-Dihydroxy-2,3-dihydrobenzoate in the cytosol. Isochorismate pyruvate-hydrolase (EC 3.3.2.1), encoded by 1590_._264_._peg_._1600.

Limonene and pinene degradation
- H2O + NAD + trans-2-Methyl-5-isopropylhexa-2,5-dienal ⇌ NADH + 2 H+ + trans-2-Methyl-5-isopropylhexa-2,5-dienoic acid in the cytosol. trans-2-Methyl-5-isopropylhexa-2,5-dienal dehydrogenase (EC 1.2.1.-), encoded by 1590_._264_._peg_._1225.
- H2O + NAD + cis-2-Methyl-5-isopropylhexa-2,5-dienal ⇌ NADH + 2 H+ + cis-2-Methyl-5-isopropylhexa-2,5-dienoic acid in the cytosol. cis-2-Methyl-5-isopropylhexa-2,5-dienal dehydrogenase (EC 1.2.1.-), encoded by 1590_._264_._peg_._1225.

S-adenosyl-L-methionine cycle I
- S-Ribosylhomocysteine → Homocysteine + 4-5-dihydroxy-2-3-pentanedione in the cytosol. S-ribosylhomocysteine lyase (EC 4.4.1.21), encoded by 1590_._264_._peg_._2481.

superpathway of purines degradation in plants
- H2O + H+ + Guanosine ⇌ NH3 + Xanthosine in the cytosol. Guanosine aminohydrolase (EC 3.5.4.15), encoded by 1590_._264_._peg_._1212.

homospermidine biosynthesis
- Putrescine + Spermidine ⇌ 1,3-Propanediamine + Homospermidine in the cytosol. Spermidine:putrescine 4-aminobutyltransferase (propane-1,3-diamine-forming) (EC 2.5.1.44, 2.5.1.45), encoded by 1590_._264_._peg_._1276.

(aminomethyl)phosphonate degradation
- H2O + PPi → 2 Phosphate + H+ in the cytosol. diphosphate phosphohydrolase (EC 3.6.1.1), encoded by 1590_._264_._peg_._1443.

Tropane, piperidine and pyridine alkaloid biosynthesis
- 2 Putrescine ⇌ NH3 + Homospermidine in the cytosol. Putrescine:putrescine 4-aminobutyltransferase (ammonia-forming) (EC 2.5.1.44), encoded by 1590_._264_._peg_._1276.

Ascorbate and aldarate metabolism
- D-Mucic acid → H2O + 5-Dehydro-4-deoxy-D-glucarate in the cytosol. galactarate hydro-lyase (5-dehydro-4-deoxy-D-glucarate-forming) (EC 4.2.1.42), encoded by 1590_._264_._peg_._205.
- Phosphate + H+ + GDP-L-galactose ⇌ GDP + L-Galactose 1-phosphate in the cytosol. rxn07493 (EC 2.7.7.-, 2.7.7.69), encoded by 1590_._264_._peg_._286.

Inositol phosphate metabolism
- H2O + Inositol 1-phosphate → Phosphate + L-Inositol in the cytosol. 1D-myo-Inositol 1-phosphate phosphohydrolase (EC 3.1.3.25), encoded by 1590_._264_._peg_._2774.
- H2O + Inositol 4-phosphate → Phosphate + L-Inositol in the cytosol. 1D-myo-Inositol 4-phosphate phosphohydrolase (EC 3.1.3.25), encoded by 1590_._264_._peg_._2774.

pyruvate fermentation to opines
- H2O + NAD + beta-Alanopine ⇌ NADH + Pyruvate + H+ + beta-Alanine in the cytosol. N-(D-1-carboxyethyl)-beta-alanine:NAD+ oxidoreductase (beta-alanine-forming) (EC 1.5.1.26), encoded by 1590_._264_._peg_._282.

L-proline biosynthesis II (from arginine)
- H2O + 2 H+ + Citrulline ⇌ CO2 + NH3 + Ornithine in the cytosol. L-Citrulline N5-carbamoyldihydrolase (EC 3.5.1.20), encoded by 1590_._264_._peg_._1226 or 1590_._264_._peg_._3035 or 1590_._264_._peg_._3163 or 1590_._264_._peg_._636.

poly(ribitol phosphate) wall teichoic acid biosynthesis I (B. subtilis)
- UDP-N-acetyl-D-mannosamine + Undecaprenyl diphospho N-acetyl-glucosamine ⇌ UDP + N-Acetyl-beta-D-mannosaminyl-1,4-N-acetyl-D- glucosaminyldiphosphoundecaprenol in the cytosol. UDP-N-acetyl-D-mannosamine:N-acetyl-beta-D-glucosaminyldiphosphoundecaprenol beta-1,4-N-acetylmannosaminyltransferase (EC 2.4.1.187), encoded by 1590_._264_._peg_._2345.

fructan biosynthesis
- 2 Sucrose ⇌ D-Glucose + 1F-beta-D-Fructosylsucrose in the cytosol. sucrose:sucrose 1'-beta-D-fructosyltransferase (EC 2.4.1.99), encoded by 1590_._264_._peg_._1392 or 1590_._264_._peg_._2346 or 1590_._264_._peg_._2689.

glycerol degradation I
- Glycerol [cytosol] ⇌ Glycerol [extracellular]. glycerol transport in/out via diffusion reversible, encoded by 1590_._264_._peg_._218 or 1590_._264_._peg_._3108 or 1590_._264_._peg_._548 or 1590_._264_._peg_._600 or 1590_._264_._peg_._942.

citrate lyase activation
- ATP + Dephospho-CoA ⇌ Adenine + 2'-(5''-triphosphoribosyl)-3'-dephospho-CoA in the cytosol. ATP:3'-dephospho-CoA 5-triphosphoribosyltransferase (EC 2.4.2.52, 2.7.8.25), encoded by 1590_._264_._peg_._1979.

Clavulanic acid biosynthesis
- L-Arginine + Glyceraldehyde3-phosphate ⇌ Phosphate + H+ + L-N2-(2-Carboxyethyl)arginine in the cytosol. rxn03762 (EC 2.5.1.66), encoded by 1590_._264_._peg_._1967 or 1590_._264_._peg_._841.

Synthesis and degradation of ketone bodies
- H2O + Acetyl-CoA + Acetoacetyl-CoA → CoA + H+ + HMG-CoA in the cytosol. acetyl-CoA:acetoacetyl-CoA C-acetyltransferase (thioester-hydrolysing, carboxymethyl-forming) (EC 2.3.3.10, 4.1.3.5), encoded by 1590_._264_._peg_._2901.

Arachidonic acid metabolism
- 2 GSH + 15(S)-HPETE ⇌ H2O + Oxidized glutathione + 15(S)-HETE in the cytosol. Glutathione: 15-HPETE oxidoreductase (EC 1.11.1.9), encoded by 1590_._264_._peg_._503.
- 2 GSH + 5(S)-HPETE ⇌ H2O + Oxidized glutathione + 5-HETE in the cytosol. Glutathione: 5-HPETE oxidoreductase (EC 1.11.1.9), encoded by 1590_._264_._peg_._503.

Ether lipid metabolism
- CMP + 2 H+ + Plasmenylethanolamine ⇌ CDPethanolamine + 1-Alkenyl-2-acylglycerol in the cytosol. rxn07261 (EC 2.7.8.1), encoded by 1590_._264_._peg_._2728.
- CDPethanolamine + 1-Alkyl-2-acylglycerol ⇌ CMP + 2 H+ + 1-Alkyl-2-acylglycerophosphoethanolamine in the cytosol. CDPethanolamine:1-alkyl-2-acylglycerol ethanolaminephosphotransferase (EC 2.7.8.1), encoded by 1590_._264_._peg_._2728.

Lipoic acid metabolism
- ATP + Lipoate ⇌ PPi + Lipoyl-AMP in the cytosol. ATP:lipoate adenylyltransferase (EC 2.7.7.63), encoded by 1590_._264_._peg_._1283 or 1590_._264_._peg_._1357.

succinoglycan biosynthesis
- UDP-galactose + Undecaprenylphosphate ⇌ UMP + alpha-D-Galactosyl-diphosphoundecaprenol in the cytosol. UDP galactose:undecaprenyl-phosphate galactose phosphotransferase (EC 2.7.8.6), encoded by 1590_._264_._peg_._160 or 1590_._264_._peg_._2810.

Polycyclic aromatic hydrocarbon degradation
- H2O + NAD + 1-Hydroxy-2-naphthaldehyde ⇌ NADH + 2 H+ + 1-Hydroxy-2-naphthoate in the cytosol. rxn03921 (EC 1.2.1.-), encoded by 1590_._264_._peg_._1225.
- H2O + NAD + o-Formylbenzoic acid ⇌ NADH + 2 H+ + Phthalate in the cytosol. 2-formylbenzoate:NAD+ oxidoreductase (EC 1.2.1.78), encoded by 1590_._264_._peg_._1225.

Chloroalkane and chloroalkene degradation
- NAD + trans-3-Chloro-2-propene-1-ol ⇌ NADH + H+ + 3-Chloroallyl aldehyde in the cytosol. trans-3-Chloro-2-propene-1-ol:NAD+ oxidoreductase (EC 1.1.1.1), encoded by 1590_._264_._peg_._1595 or 1590_._264_._peg_._2109 or 1590_._264_._peg_._2267 or 1590_._264_._peg_._408 or 1590_._264_._peg_._737.
- NAD + cis-3-Chloro-2-propene-1-ol ⇌ NADH + H+ + cis-3-Chloroallyl aldehyde in the cytosol. cis-3-Chloro-2-propene-1-ol:NAD+ oxidoreductase (EC 1.1.1.1), encoded by 1590_._264_._peg_._1595 or 1590_._264_._peg_._2109 or 1590_._264_._peg_._2267 or 1590_._264_._peg_._408 or 1590_._264_._peg_._737.

Flavone and flavonol biosynthesis
- S-Adenosyl-L-methionine + Apigenin ⇌ S-Adenosyl-homocysteine + H+ + Acacetin in the cytosol. S-Adenosyl-L-methionine:5,7,4'-trihydroxyflavone 4'-O-methyltransferase (EC 2.1.1.75), encoded by 1590_._264_._peg_._1563 or 1590_._264_._peg_._2646.

Butanoate metabolism
- ACTN ⇌ (S)-Acetoin in the cytosol. (R)-Acetoin racemase (EC 5.1.2.4), encoded by 1590_._264_._peg_._1633.

rubber biosynthesis
- Isopentenyldiphosphate + Farnesyldiphosphate → PPi + H+ + trans,trans,cis-Geranylgeranyl diphosphate in the cytosol. Farnesyl diphosphate:Isopentenyl diphosphate farnesyl cistransferase (EC 2.5.1.-), encoded by 1590_._264_._peg_._2915.

Nitrogen metabolism
- H2O + NADP + Nitrite ⇌ NADPH + H+ + Nitrate in the cytosol. nitrite:NADP+ oxidoreductase (EC 1.7.1.2, 1.7.1.3), encoded by 1590_._264_._peg_._2560.

sophoraflavanone G biosynthesis
- DMAPP + Leachianone G ⇌ PPi + H+ + Sophoraflavanone G in the cytosol. dimethylallyl-diphosphate:leachianone-G 2''-dimethylallyltransferase (EC 2.5.1.71), encoded by 1590_._264_._peg_._1672.

galactitol degradation
- NAD + Galactitol 1-phosphate ⇌ NADH + L-Tagatose 6-phosphate in the cytosol. galactitol-1-phosphate:NAD+ oxidoreductase (EC 1.1.1.251), encoded by 1590_._264_._peg_._3026.

glycerol degradation V
- Phosphoenolpyruvate + Glycerone ⇌ Pyruvate + Glycerone-phosphate in the cytosol. Phosphoenolpyruvate:glycerone phosphotransferase (EC 2.7.1.121), encoded by 1590_._264_._peg_._549 or 1590_._264_._peg_._549 or 1590_._264_._peg_._550 or (1590_._264_._peg_._551 or 1590_._264_._peg_._552).

Fatty Acid Degradation
- NAD + 1-Alcohol ⇌ NADH + H+ + RCHO in the cytosol. primary_alcohol:NAD+ oxidoreductase (EC 1.1.1.1, 1.1.1.71), encoded by 1590_._264_._peg_._1595 or 1590_._264_._peg_._2109 or 1590_._264_._peg_._2267 or 1590_._264_._peg_._408 or 1590_._264_._peg_._737.
- 2 Acetyl-CoA → CoA + Acetoacetyl-CoA in the cytosol. Acetyl-CoA:acetyl-CoA C-acetyltransferase (EC 2.3.1.9), no gene assigned.

heterolactic fermentation
- NAD + 6-Phospho-D-gluconate ⇌ NADH + CO2 + D-Ribulose5-phosphate in the cytosol. rxn11040 (EC 1.1.1.343, 1.1.1.44), encoded by 1590_._264_._peg_._142 or 1590_._264_._peg_._1706.

ATP biosynthesis
- ADP [cytosol] + Phosphate [cytosol] + 4 H+ [extracellular] ⇌ H2O [cytosol] + ATP [cytosol] + 3 H+ [cytosol]. F(1)-ATPase (EC 3.6.3.14, 7.1.2.2), encoded by 1590_._264_._peg_._1968 and 1590_._264_._peg_._1969 and 1590_._264_._peg_._1970 and 1590_._264_._peg_._1971.

D-Alanine metabolism
- L-Alanine ⇌ D-Alanine in the cytosol. alanine racemase (EC 5.1.1.1), encoded by 1590_._264_._peg_._830 or 1590_._264_._peg_._1721.
- ATP + 2 D-Alanine → ADP + Phosphate + H+ + Ala-Ala in the cytosol. D-AlanineD-Alanine ligase (ADP-forming) (EC 6.3.2.4), no gene assigned.

Citrate cycle (TCA cycle)
- L-Malate ⇌ H2O + Fumarate in the cytosol. (S)-malate hydro-lyase (fumarate-forming) (EC 4.2.1.2), encoded by 1590_._264_._peg_._1004.

Lipopolysaccharide biosynthesis
- CTP + KDO → PPi + H+ + CMP-KDO in the cytosol. CTP:3-deoxy-D-manno-octulosonate cytidylyltransferase (EC 2.7.7.38), encoded by 1590_._264_._peg_._2916.

superpathway of methylglyoxal degradation
- D-Lactate + Ubiquinone-8 → Pyruvate + Ubiquinol-8 in the cytosol. D-lactate dehydrogenase (EC 1.1.-.-, 1.1.2.4, 1.1.5.-), encoded by 1590_._264_._peg_._2909 or 1590_._264_._peg_._47.

aerobic respiration I (cytochrome c)
- NADH + H+ + Ubiquinone-8 → NAD + Ubiquinol-8 in the cytosol. dihydronicotinamide adenine dinucleotide-coenzyme Q reductase (EC 1.6.5.2, 1.6.5.3, 1.6.5.9), encoded by 1590_._264_._peg_._424.

dibenzothiophene desulfurization
- H2O + 2'-Hydroxybiphenyl-2-sulfinate ⇌ Sulfite + 2-Biphenylol in the cytosol. 2'-hydroxybiphenyl-2-sulfinate sulfohydrolase (EC 3.13.1.3), encoded by 1590_._264_._peg_._528 or 1590_._264_._peg_._531 or 1590_._264_._peg_._545.

lactose degradation II
- H2O + 3-Ketolactose ⇌ beta-D-Glucose + 3-Keto-beta-D-galactose in the cytosol. 3-Ketolactose galactohydrolase (EC 3.2.1.23), encoded by 1590_._264_._peg_._3082.

Carotenoid biosynthesis
- Violaxanthin ⇌ Neoxanthin in the cytosol. violaxanthin-neoxanthin isomerase (epoxide-opening) (EC 5.3.99.9), encoded by 1590_._264_._peg_._2375 or 1590_._264_._peg_._2650.
- 9'-cis-Neoxanthin ⇌ 9-cis-Violaxanthin in the cytosol. violaxanthin-neoxanthin isomerase (epoxide-opening) (EC 5.3.99.9), encoded by 1590_._264_._peg_._2375 or 1590_._264_._peg_._2650.

Cyanoamino acid metabolism
- (Z)-Phenylacetaldehyde oxime ⇌ H2O + Benzyl cyanide in the cytosol. (Z)-phenylacetaldehyde-oxime hydro-lyase (EC 4.99.1.7), encoded by 1590_._264_._peg_._830.

ophiobolin F biosynthesis
- Isopentenyldiphosphate + Geranylgeranyl diphosphate → PPi + H+ + pendp in the cytosol. geranylgeranyl-diphosphate:isopentenyl-diphosphate transtransferase (EC 2.5.1.81), encoded by (1590_._264_._peg_._1043 or 1590_._264_._peg_._255) or 1590_._264_._peg_._1042.

Metabolism of xenobiotics by cytochrome P450
- NADH + H+ + Chloral hydrate ⇌ H2O + NAD + Trichloroethanol in the cytosol. Trichloroethanol:NAD+ oxidoreductase (EC 1.1.1.1), encoded by 1590_._264_._peg_._1595 or 1590_._264_._peg_._2109 or 1590_._264_._peg_._2267 or 1590_._264_._peg_._408 or 1590_._264_._peg_._737.

Glycosphingolipid biosynthesis - ganglio series
- CMP-N-acetylneuraminate + GM3 ⇌ CMP + H+ + GD3 in the cytosol. CMP-N-acetylneuraminate:alpha-N-acetylneuraminyl-2,3-beta-D-galactoside alpha-2,8-N-acetylneuraminyltransferase (EC 2.4.99.8), encoded by 1590_._264_._peg_._1651.
- H2O + GM1 ⇌ Galactose + GM2 in the cytosol. D-Galactosyl-N-acetyl-D-galactosaminyl-(N-acetylneuraminyl)-D- galactosyl-D-glucosylceramide galactohydrolase (EC 3.2.1.23), encoded by 1590_._264_._peg_._3082.

Benzoate degradation
- H+ + 4-Carboxymuconolactone → CO2 + 3-oxoadipate-enol-lactone in the cytosol. 4-Carboxymuconolactone carboxy-lyase (EC 4.1.1.44), encoded by 1590_._264_._peg_._2090 or 1590_._264_._peg_._2678.
- H2O + NAD + CO2 + Quinol → NADH + O2 + 2 H+ + 4-Hydroxybenzoate in the cytosol. 4-hydroxybenzoate,NADH:oxygen oxidoreductase (1-hydroxylating, decarboxylating) (EC 1.14.13.64), no gene assigned.

L-methionine salvage from L-homocysteine
- Homocysteine + S-Methyl-L-methionine ⇌ 2 L-Methionine + H+ in the cytosol. S-methylmethionine homocysteine transmethylase (EC 2.1.1.10), encoded by 1590_._264_._peg_._984.

Zeatin biosynthesis
- ATP + DMAPP ⇌ PPi + H+ + Isopentenyl-ATP in the cytosol. 2-Isopentenyl-diphosphate:ATP delta2-isopentenyltransferase (EC 2.5.1.-, 2.5.1.112), encoded by 1590_._264_._peg_._2539.
- ADP + DMAPP ⇌ PPi + H+ + Isopentenyl-ADP in the cytosol. 2-Isopentenyl-diphosphate:ADP delta2-isopentenyltransferase (EC 2.5.1.-, 2.5.1.112), encoded by 1590_._264_._peg_._2539.

L-lysine biosynthesis V
- NADPH + H+ + N2-Acetyl-L-aminoadipyl-delta-phosphate → NADP + Phosphate + N2-Acetyl-L-aminoadipate semialdehyde in the cytosol. rxn04658 (EC 1.2.1.-), encoded by 1590_._264_._peg_._1225.

Sesquiterpenoid and triterpenoid biosynthesis
- Farnesyldiphosphate ⇌ PPi + H+ + alpha-Farnesene in the cytosol. (2E,6E)-farnesyl-diphosphate lyase [(3E,6E)-alpha-farnesene-forming] (EC 4.2.3.46), encoded by 1590_._264_._peg_._2929.

Drug metabolism - other enzymes
- PRPP + 5-FU ⇌ PPi + 5-Fluorouridine monophosphate in the cytosol. 5-fluorouridine monophosphate:diphosphate phospho-alpha-D-ribosyl-transferase (EC 2.4.2.10), encoded by 1590_._264_._peg_._1348.
- H2O + H+ + 5'-Deoxy-5-fluorocytidine ⇌ NH3 + Doxifluridine in the cytosol. 5'-deoxy-5-fluorocytidine aminohydrolase (EC 3.5.4.5), encoded by 1590_._264_._peg_._1654.

Styrene degradation
- H2O + Acrylamide → NH3 + Acrylate in the cytosol. AMID5 (EC 3.5.1.4), encoded by 1590_._264_._peg_._895.

C5-Branched dibasic acid metabolism
- CO2 + 2-Oxobutyrate ⇌ H+ + Methyloxaloacetate in the cytosol. methyloxaloacetate carboxy-lyase (2-oxobutanoate-forming) (EC 4.1.1.3), encoded by 1590_._264_._peg_._1529.

Tyrosine metabolism
- O2 + 2 p-hydroxyphenylpyruvate ⇌ 2 CO2 + 2 4-Hydroxyphenylacetate in the cytosol. 4-Hydroxyphenylpyruvate:oxygen oxidoreductase (decarboxylating) (EC 1.2.3.13), encoded by 1590_._264_._peg_._1272 or 1590_._264_._peg_._2987 or 1590_._264_._peg_._2989 or 1590_._264_._peg_._65 or 1590_._264_._peg_._67.
- NAD + 3,4-Dihydroxyphenylethyleneglycol ⇌ NADH + H+ + 3,4-Dihydroxymandelaldehyde in the cytosol. 3,4-Dihydroxyphenylethyleneglycol:NAD+ oxidoreductase (EC 1.1.1.1), encoded by 1590_._264_._peg_._1595 or 1590_._264_._peg_._2109 or 1590_._264_._peg_._2267 or 1590_._264_._peg_._408 or 1590_._264_._peg_._737.

sedoheptulose bisphosphate bypass
- ATP + Sedoheptulose7-phosphate ⇌ ADP + H+ + Sedoheptulose 1,7-bisphosphate in the cytosol. ATP:Sedoheptulose 7-phosphate 1-phosphotransferase (EC 2.7.1.11), encoded by 1590_._264_._peg_._307 or (1590_._264_._peg_._1084 or 1590_._264_._peg_._1910).

pentose phosphate pathway (oxidative branch) I
- NADP + D-glucose-6-phosphate ⇌ NADPH + H+ + 6-phospho-D-glucono-1-5-lactone in the cytosol. D-glucose-6-phosphate:NADP+ 1-oxidoreductase (EC 1.1.1.363, 1.1.1.49), encoded by 1590_._264_._peg_._1314.

superpathway of pentose and pentitol degradation
- D-Arabinonate ⇌ H2O + 2-Dehydro-3-deoxy-D-xylonate in the cytosol. D-Arabinonate hydro-lyase (EC 4.2.1.5), encoded by 1590_._264_._peg_._571.

L-isoleucine degradation I
- NAD + CoA + 3MOP → NADH + CO2 + 2-Methylbutyryl-CoA in the cytosol. (S)-3-methyl-2-oxopentanoate:NAD+ 2-oxidoreductase (CoA-methylbutanoylating) (EC 1.2.1.-, 1.2.1.25), no gene assigned.

L-leucine degradation I
- NAD + CoA + 4MOP → NADH + CO2 + Isovaleryl-CoA in the cytosol. 4-methyl-2-oxopentanoate:NAD+ oxidoreductase (CoA-mehtylpropanoylating) (EC 1.2.1.25), no gene assigned.

superpathway of ergosterol biosynthesis I
- NADP + 2 PPi + H+ + Supraene → NADPH + 2 Farnesyldiphosphate in the cytosol. Squalene synthase (EC 2.5.1.21), no gene assigned.

enterobacterial common antigen biosynthesis
- UDP-N-acetylglucosamine + Undecaprenylphosphate → UMP + Undecaprenyl diphospho N-acetyl-glucosamine in the cytosol. UDP-N-acetyl-D-glucosamine:undecaprenyl-phosphate N-acetyl-D-glucosamine phosphotransferase (EC 2.7.8.33), no gene assigned.